A KEGG organism pathway
Organism: Gymnodraco acuticeps (Eukaryotes > Animals > Fishes > other Teleostei)
Derived from the reference map by orthology, which does not show that the pathway is active here.

Reaction sequence 1:
1. UDP-N-acetyl-alpha-D-glucosamine => N-Acetyl-D-mannosamine. UDP-N-acetyl-alpha-D-glucosamine + H2O <=> N-Acetyl-D-mannosamine + UDP (R00414, EC 3.2.1.183). Catalysed by bifunctional UDP-N-acetylglucosamine 2-epimerase / N-acetylmannosamine kinase: gne (117561279).
2. N-Acetyl-D-mannosamine => N-Acetyl-D-mannosamine 6-phosphate. ATP + N-Acetyl-D-mannosamine <=> ADP + N-Acetyl-D-mannosamine 6-phosphate (R02705, EC 2.7.1.60). Catalysed by bifunctional UDP-N-acetylglucosamine 2-epimerase / N-acetylmannosamine kinase: gne.
3. N-Acetyl-D-mannosamine 6-phosphate => N-Acetylneuraminate 9-phosphate. N-Acetylneuraminate 9-phosphate + Orthophosphate <=> N-Acetyl-D-mannosamine 6-phosphate + Phosphoenolpyruvate + H2O (R04435, EC 2.5.1.56, 2.5.1.57). Catalysed by sialic acid synthase: 117555257, nansa (117561263), 117561638.
4. N-Acetylneuraminate 9-phosphate => N-Acetylneuraminate. N-Acetylneuraminate 9-phosphate + H2O <=> N-Acetylneuraminate + Orthophosphate (R01805, EC 3.1.3.29). Catalysed by N-acylneuraminate-9-phosphatase: nanp (117551253).
5. N-Acetylneuraminate <=> CMP-N-acetylneuraminate. CTP + N-Acetylneuraminate <=> Diphosphate + CMP-N-acetylneuraminate (R01117, EC 2.7.7.43). Catalysed by N-acylneuraminate/3-deoxy-D-glycero-D-galacto-nononate cytidylyltransferase: 117544095.
6. CMP-N-acetylneuraminate <=> CMP-N-glycoloylneuraminate. CMP-N-acetylneuraminate + 2 Ferrocytochrome b5 + Oxygen + 2 H+ <=> CMP-N-glycoloylneuraminate + 2 Ferricytochrome b5 + H2O (R01115, EC 1.14.18.2). Catalysed by CMP-N-acetylneuraminate monooxygenase: 117551232, 117551235.

Reaction sequence 2:
1. D-Fructose 6-phosphate => D-Glucosamine 6-phosphate. L-Glutamine + D-Fructose 6-phosphate <=> L-Glutamate + D-Glucosamine 6-phosphate (R00768, EC 2.6.1.16). Catalysed by glutamine---fructose-6-phosphate transaminase (isomerizing): gfpt2 (117555962), gfpt1 (117561071).
2. D-Glucosamine 6-phosphate => N-Acetyl-D-glucosamine 6-phosphate. Acetyl-CoA + D-Glucosamine 6-phosphate <=> CoA + N-Acetyl-D-glucosamine 6-phosphate (R02058, EC 2.3.1.4). Catalysed by glucosamine-phosphate N-acetyltransferase: gnpnat1 (117556686).
3. N-Acetyl-D-glucosamine 6-phosphate <=> N-Acetyl-alpha-D-glucosamine 1-phosphate (R08193, EC 5.4.2.3). Catalysed by phosphoacetylglucosamine mutase: pgm3 (117538524).
4. N-Acetyl-alpha-D-glucosamine 1-phosphate => UDP-N-acetyl-alpha-D-glucosamine. UTP + N-Acetyl-alpha-D-glucosamine 1-phosphate <=> Diphosphate + UDP-N-acetyl-alpha-D-glucosamine (R00416, EC 2.7.7.23). Catalysed by UDP-N-acetylglucosamine/UDP-N-acetylgalactosamine diphosphorylase: uap1l1 (117547292), uap1 (117555220).

Reaction sequence 3:
1. alpha-D-Glucose => alpha-D-Glucose 6-phosphate. ATP + alpha-D-Glucose <=> ADP + alpha-D-Glucose 6-phosphate (R01786, EC 2.7.1.1, 2.7.1.2). Catalysed by hexokinase: 117550618, 117551423, hk1 (117551424), 117553106; glucokinase: gck (117560230).
2. alpha-D-Glucose 6-phosphate => D-Glucose 1-phosphate. D-Glucose 1-phosphate <=> alpha-D-Glucose 6-phosphate (R00959, EC 5.4.2.2). Catalysed by phosphoglucomutase: pgm1 (117542701), 117545455; phosphoglucomutase / phosphopentomutase: pgm2 (117543374).
3. D-Glucose 1-phosphate => UDP-glucose. UTP + D-Glucose 1-phosphate <=> Diphosphate + UDP-glucose (R00289, EC 2.7.7.9). Catalysed by UTP--glucose-1-phosphate uridylyltransferase: ugp2b (117542333).

Reaction sequence 4:
1. D-Mannose => D-Mannose 6-phosphate. ATP + D-Mannose <=> ADP + D-Mannose 6-phosphate (R01326, EC 2.7.1.1). Catalysed by hexokinase: 117550618, 117551423, hk1, 117553106.
2. D-Mannose 6-phosphate <=> D-Mannose 1-phosphate (R01818, EC 5.4.2.8). Catalysed by phosphomannomutase: pmm1 (117534902), pmm2 (117551610).
3. D-Mannose 1-phosphate => GDP-mannose. GTP + D-Mannose 1-phosphate <=> Diphosphate + GDP-mannose (R00885, EC 2.7.7.13). Catalysed by mannose-1-phosphate guanylyltransferase: 117542234, gmppb (117542236), gmppaa (117560121).

Reaction sequence 5:
1. alpha-D-Galactose => alpha-D-Galactose 1-phosphate. ATP + alpha-D-Galactose <=> ADP + alpha-D-Galactose 1-phosphate (R01092, EC 2.7.1.6). Catalysed by galactokinase: galk1 (117549773).
2. alpha-D-Galactose 1-phosphate => UDP-alpha-D-galactose. UDP-glucose + alpha-D-Galactose 1-phosphate <=> D-Glucose 1-phosphate + UDP-alpha-D-galactose (R00955, EC 2.7.7.12). Catalysed by UDPglucose--hexose-1-phosphate uridylyltransferase: galt (117562705).

Reaction sequence 6:
1. GDP-mannose => GDP-4-dehydro-6-deoxy-D-mannose. GDP-mannose <=> GDP-4-dehydro-6-deoxy-D-mannose + H2O (R00888, EC 4.2.1.47). Catalysed by GDPmannose 4,6-dehydratase: gmds (117560532).
2. GDP-4-dehydro-6-deoxy-D-mannose => GDP-L-fucose. GDP-L-fucose + NADP+ <=> GDP-4-dehydro-6-deoxy-D-mannose + NADPH + H+ (R05692, EC 1.1.1.271). Catalysed by GDP-L-fucose synthase: 117545664, 117552725, 117560515.

Reaction sequence 7 (genes listed for only part of it):
1. UDP-glucose => UDP-glucuronate. UDP-glucose + H2O + 2 NAD+ <=> UDP-glucuronate + 2 NADH + 2 H+ (R00286, EC 1.1.1.22). Catalysed by UDPglucose 6-dehydrogenase: ugdh (117543437).
2. UDP-glucuronate => UDP-D-xylose. UDP-glucuronate <=> UDP-D-xylose + CO2 (R01384, EC 4.1.1.35). Catalysed by UDP-glucuronate decarboxylase: uxs1 (117544583).
3. UDP-D-xylose <=> UDP-L-arabinose. Reaction R01473. No gene is listed for this step.

Reaction sequence 8 (genes listed for only part of it):
1. myo-Inositol => D-Glucuronate. myo-Inositol + Oxygen <=> D-Glucuronate + H2O (R01184, EC 1.13.99.1). Catalysed by inositol oxygenase: 117557699.
2. D-Glucuronate => D-Glucuronate 1-phosphate. ATP + D-Glucuronate <=> ADP + D-Glucuronate 1-phosphate (R01476, EC 2.7.1.43). Catalysed by glucuronokinase: gkup (117562132).
3. D-Glucuronate 1-phosphate => UDP-glucuronate. Reaction R01381. No gene is listed for this step.

Further reactions:
dTDP-glucose => dTDP-4-oxo-6-deoxy-D-glucose. dTDP-glucose <=> dTDP-4-oxo-6-deoxy-D-glucose + H2O (R06513, EC 4.2.1.46). Catalysed by dTDP-glucose 4,6-dehydratase: 117546927.
D-Fructose 6-phosphate <=> D-Mannose 6-phosphate. D-Mannose 6-phosphate <=> D-Fructose 6-phosphate (R00772, EC 5.3.1.8). Catalysed by mannose-6-phosphate isomerase: mpi (117559374).
N-Acetyl-alpha-D-galactosamine 1-phosphate => UDP-N-acetyl-D-galactosamine. UTP + N-Acetyl-alpha-D-galactosamine 1-phosphate <=> Diphosphate + UDP-N-acetyl-D-galactosamine (R10183, EC 2.7.7.83). Catalysed by UDP-N-acetylglucosamine/UDP-N-acetylgalactosamine diphosphorylase: uap1l1, uap1.
D-Mannose 6-phosphate => 3-Deoxy-D-glycero-D-galacto-non-2-ulopyranosonate 9-phosphate. Phosphoenolpyruvate + D-Mannose 6-phosphate + H2O <=> 3-Deoxy-D-glycero-D-galacto-non-2-ulopyranosonate 9-phosphate + Orthophosphate (R11439, EC 2.5.1.132). Catalysed by sialic acid synthase: 117555257, nansa, 117561638.
3-Deoxy-D-glycero-D-galacto-non-2-ulopyranosonate => CMP-3-deoxy-D-glycero-D-galacto-non-2-ulopyranosonate. CTP + 3-Deoxy-D-glycero-D-galacto-non-2-ulopyranosonate <=> Diphosphate + CMP-3-deoxy-D-glycero-D-galacto-non-2-ulopyranosonate (R11441, EC 2.7.7.92). Catalysed by N-acylneuraminate/3-deoxy-D-glycero-D-galacto-nononate cytidylyltransferase: 117544095.
N-Acetyl-D-glucosamine => N-Acetyl-D-glucosamine 6-phosphate. ATP + N-Acetyl-D-glucosamine <=> ADP + N-Acetyl-D-glucosamine 6-phosphate (R01201, EC 2.7.1.59). Catalysed by N-acetylglucosamine kinase: nagk (117547309).
UDP-glucose <=> UDP-alpha-D-galactose (R00291, EC 5.1.3.2). Catalysed by UDP-glucose 4-epimerase: gale (117549831).
L-Fucose 1-phosphate => GDP-L-fucose. GTP + L-Fucose 1-phosphate <=> Diphosphate + GDP-L-fucose (R01951, EC 2.7.7.30). Catalysed by fucose-1-phosphate guanylyltransferase: fpgt (117550936).
alpha-D-Glucose 6-phosphate <=> D-Fructose 6-phosphate (R13199, EC 5.3.1.9). Catalysed by glucose-6-phosphate isomerase: gpib (117536488).
D-Fructose => D-Fructose 6-phosphate. ATP + D-Fructose <=> ADP + D-Fructose 6-phosphate (R00760, EC 2.7.1.1). Catalysed by hexokinase: 117550618, 117551423, hk1, 117553106.
D-Glucosamine => D-Glucosamine 6-phosphate. ATP + D-Glucosamine <=> ADP + D-Glucosamine 6-phosphate (R01961, EC 2.7.1.1). Catalysed by hexokinase: 117550618, 117551423, hk1, 117553106.
N-Acetyl-D-galactosamine => N-Acetyl-alpha-D-galactosamine 1-phosphate. N-Acetyl-D-galactosamine + ATP <=> N-Acetyl-alpha-D-galactosamine 1-phosphate + ADP (R08967, EC 2.7.1.157). Catalysed by N-acetylgalactosamine kinase: galk2 (117538905).

Name of this pathway: Biosynthesis of nucleotide sugars - Gymnodraco acuticeps
KEGG pathway gacu01250
Class: Pathway map

Modules complete in this genome:
UDP-Glc biosynthesis, Glc => UDP-Glc (M00549)
UDP-Gal biosynthesis, Gal => UDP-Gal (M00554)
UDP-GlcNAc biosynthesis, eukaryotes, Fru-6P => UDP-GlcNAc (M00892)
CMP-Neu5Ac/Neu5Gc biosynthesis, animals, UDP-GlcNAc => CMP-Neu5Ac => CMP-Neu5Gc (M00955)
GDP-L-Fuc biosynthesis, GDP-Man => GDP-L-Fuc (M01016)
UDP-GlcNAc biosynthesis, GlcNAc => UDP-GlcNAc (M01003)
GDP-Man biosynthesis, Man => GDP-Man (M01015)
GDP-Man biosynthesis, Fru-6P => GDP-Man (M01000)
